Microbial metabolism in diverse environments - Tolypothrix sp. PCC 7910 (part 1 of 2)
KEGG pathway toq01120
Organism: Tolypothrix sp. PCC 7910 (Prokaryotes > Bacteria > Cyanobacteriota > Tolypothrix)
Projected from a reference pathway through KEGG orthologs, so not all of it need apply to this organism.
Class: Pathway map

Reductive pentose phosphate cycle (Calvin cycle) (module M00165, complete in this genome):
(1) CO2 + D-Ribulose 1,5-bisphosphate <=> 3-Phospho-D-glycerate. D-Ribulose 1,5-bisphosphate + CO2 + H2O <=> 2 3-Phospho-D-glycerate (R00024, EC 4.1.1.39). Catalysed by ribulose-bisphosphate carboxylase large chain: HCG51_21245; ribulose-bisphosphate carboxylase small chain: HCG51_21235.
(2) 3-Phospho-D-glycerate <=> 3-Phospho-D-glyceroyl phosphate. ATP + 3-Phospho-D-glycerate <=> ADP + 3-Phospho-D-glyceroyl phosphate (R01512, EC 2.7.2.3). Catalysed by phosphoglycerate kinase: HCG51_12520.
(3) 3-Phospho-D-glyceroyl phosphate <=> D-Glyceraldehyde 3-phosphate. D-Glyceraldehyde 3-phosphate + Orthophosphate + NAD+ <=> 3-Phospho-D-glyceroyl phosphate + NADH + H+ (R01061, EC 1.2.1.12, 1.2.1.59). Catalysed by glyceraldehyde 3-phosphate dehydrogenase (phosphorylating): gap (HCG51_17945); glyceraldehyde-3-phosphate dehydrogenase (NAD(P)+) (phosphorylating): HCG51_06105. Alternatively: D-Glyceraldehyde 3-phosphate + Orthophosphate + NADP+ <=> 3-Phospho-D-glyceroyl phosphate + NADPH + H+ (R01063, EC 1.2.1.59). Catalysed by glyceraldehyde-3-phosphate dehydrogenase (NAD(P)+) (phosphorylating): HCG51_06105.
(4) D-Glyceraldehyde 3-phosphate <=> Glycerone phosphate (R01015, EC 5.3.1.1). Catalysed by triosephosphate isomerase (TIM): HCG51_24135.
(5) D-Glyceraldehyde 3-phosphate + Glycerone phosphate <=> D-Fructose 1,6-bisphosphate. D-Fructose 1,6-bisphosphate <=> Glycerone phosphate + D-Glyceraldehyde 3-phosphate (R01068, EC 4.1.2.13). Catalysed by fructose-bisphosphate aldolase, class II: fba (HCG51_07210); fructose-bisphosphate aldolase, class I: HCG51_32630.
(6) D-Fructose 1,6-bisphosphate <=> D-Fructose 6-phosphate. D-Fructose 1,6-bisphosphate + H2O <=> D-Fructose 6-phosphate + Orthophosphate (R00762, EC 3.1.3.11). Catalysed by fructose-1,6-bisphosphatase I: fbp (HCG51_18335); fructose-1,6-bisphosphatase II / sedoheptulose-1,7-bisphosphatase: glpX (HCG51_18385).
(7) D-Fructose 6-phosphate + D-Glyceraldehyde 3-phosphate <=> D-Erythrose 4-phosphate + D-Xylulose 5-phosphate (R01067, EC 2.2.1.1). Catalysed by transketolase: tkt (HCG51_32450).
(8) D-Erythrose 4-phosphate + Glycerone phosphate <=> Sedoheptulose 1,7-bisphosphate. Sedoheptulose 1,7-bisphosphate <=> Glycerone phosphate + D-Erythrose 4-phosphate (R01829, EC 4.1.2.13). Catalysed by fructose-bisphosphate aldolase, class II: fba; fructose-bisphosphate aldolase, class I: HCG51_32630.
(9) From the product of step 7: D-Erythrose 4-phosphate + D-Fructose 6-phosphate <=> Sedoheptulose 7-phosphate + D-Glyceraldehyde 3-phosphate. Sedoheptulose 7-phosphate + D-Glyceraldehyde 3-phosphate <=> D-Erythrose 4-phosphate + D-Fructose 6-phosphate (R08575, EC 2.2.1.2). Catalysed by transaldolase: HCG51_17935, tal (HCG51_18330), HCG51_29480.
(10) From the product of step 8: Sedoheptulose 1,7-bisphosphate <=> Sedoheptulose 7-phosphate. Sedoheptulose 1,7-bisphosphate + H2O <=> Sedoheptulose 7-phosphate + Orthophosphate (R01845, EC 3.1.3.11, 3.1.3.37). Catalysed by fructose-1,6-bisphosphatase II / sedoheptulose-1,7-bisphosphatase: glpX.
(11) Sedoheptulose 7-phosphate + D-Glyceraldehyde 3-phosphate <=> D-Ribose 5-phosphate + D-Xylulose 5-phosphate (R01641, EC 2.2.1.1). Catalysed by transketolase: tkt.
(12) D-Ribose 5-phosphate <=> D-Ribulose 5-phosphate (R01056, EC 5.3.1.6). Catalysed by ribose 5-phosphate isomerase A: rpiA (HCG51_19175).
(13) From the product of step 11: D-Xylulose 5-phosphate <=> D-Ribulose 5-phosphate. D-Ribulose 5-phosphate <=> D-Xylulose 5-phosphate (R01529, EC 5.1.3.1). Catalysed by ribulose-phosphate 3-epimerase: HCG51_05425.
(14) D-Ribulose 5-phosphate <=> D-Ribulose 1,5-bisphosphate. ATP + D-Ribulose 5-phosphate <=> ADP + D-Ribulose 1,5-bisphosphate (R01523, EC 2.7.1.19). Catalysed by phosphoribulokinase: HCG51_12555, HCG51_17875.

Pentose phosphate pathway (Pentose phosphate cycle) (module M00004, complete in this genome):
(1) beta-D-Glucose 6-phosphate <=> D-Glucono-1,5-lactone 6-phosphate. beta-D-Glucose 6-phosphate + NADP+ <=> D-Glucono-1,5-lactone 6-phosphate + NADPH + H+ (R02736, EC 1.1.1.363, 1.1.1.49). Catalysed by glucose-6-phosphate 1-dehydrogenase: HCG51_18325. Alternatively: beta-D-Glucose 6-phosphate + NAD+ <=> D-Glucono-1,5-lactone 6-phosphate + NADH + H+ (R10907, EC 1.1.1.363). Catalysed by glucose-6-phosphate 1-dehydrogenase: HCG51_18325.
(2) D-Glucono-1,5-lactone 6-phosphate <=> 6-Phospho-D-gluconate. D-Glucono-1,5-lactone 6-phosphate + H2O <=> 6-Phospho-D-gluconate (R02035, EC 3.1.1.31). Catalysed by 6-phosphogluconolactonase: pgl (HCG51_22575).
(3) 6-Phospho-D-gluconate <=> D-Ribulose 5-phosphate. 6-Phospho-D-gluconate + NADP+ <=> D-Ribulose 5-phosphate + CO2 + NADPH + H+ (R01528, EC 1.1.1.44). Catalysed by 6-phosphogluconate dehydrogenase: gndA (HCG51_17345). Alternatively: 6-Phospho-D-gluconate + NAD+ <=> D-Ribulose 5-phosphate + CO2 + NADH + H+ (R10221, EC 1.1.1.343). Catalysed by 6-phosphogluconate dehydrogenase: gndA.
(4) D-Ribulose 5-phosphate <=> D-Xylulose 5-phosphate. Reaction R01529 (HCG51_05425), as in step 13 of module M00165.
(5) From the product of step 3: D-Ribulose 5-phosphate <=> D-Ribose 5-phosphate. Reaction R01056 (rpiA), as in step 12 of module M00165.
(6) D-Ribose 5-phosphate + D-Xylulose 5-phosphate <=> Sedoheptulose 7-phosphate + D-Glyceraldehyde 3-phosphate. Reaction R01641 (tkt), as in step 11 of module M00165.
(7) Sedoheptulose 7-phosphate + D-Glyceraldehyde 3-phosphate <=> D-Erythrose 4-phosphate + D-Fructose 6-phosphate. Reaction R08575 (HCG51_17935, tal, HCG51_29480), as in step 9 of module M00165.
(8) D-Erythrose 4-phosphate + D-Xylulose 5-phosphate <=> D-Fructose 6-phosphate + D-Glyceraldehyde 3-phosphate. Reaction R01067 (tkt), as in step 7 of module M00165.
(9) D-Fructose 6-phosphate <=> alpha-D-Glucose 6-phosphate. alpha-D-Glucose 6-phosphate <=> D-Fructose 6-phosphate (R13199, EC 5.3.1.9). Catalysed by glucose-6-phosphate isomerase: HCG51_18440.
(10) alpha-D-Glucose 6-phosphate <=> beta-D-Glucose 6-phosphate (R02739, EC 5.3.1.9). Catalysed by glucose-6-phosphate isomerase: HCG51_18440.

Assimilatory sulfate reduction, sulfate => H2S (module M00176, complete in this genome):
(1) Sulfate <=> Adenylyl sulfate. ATP + Sulfate <=> Diphosphate + Adenylyl sulfate (R00529, EC 2.7.7.4). Catalysed by sulfate adenylyltransferase: sat (HCG51_25400).
(2) Adenylyl sulfate <=> 3'-Phosphoadenylyl sulfate. ATP + Adenylyl sulfate <=> ADP + 3'-Phosphoadenylyl sulfate (R00509, EC 2.7.1.25). Catalysed by adenylylsulfate kinase: cysC (HCG51_10830).
(3) 3'-Phosphoadenylyl sulfate <=> Sulfite. Thioredoxin + 3'-Phosphoadenylyl sulfate <=> Thioredoxin disulfide + Sulfite + Adenosine 3',5'-bisphosphate (R02021, EC 1.8.4.8). Catalysed by phosphoadenosine phosphosulfate reductase: cysH (HCG51_25550).
(4) Sulfite <=> Hydrogen sulfide. Hydrogen sulfide + 6 Oxidized ferredoxin + 3 H2O <=> Sulfite + 6 Reduced ferredoxin + 6 H+ (R00859, EC 1.8.7.1). Catalysed by sulfite reductase (ferredoxin): sir (HCG51_12825).

Assimilatory nitrate reduction, nitrate => ammonia (module M00531, complete in this genome):
(1) Nitrate <=> Nitrite. Nitrite + H2O + 2 Oxidized ferredoxin <=> Nitrate + 2 Reduced ferredoxin (R00791, EC 1.7.7.2). Catalysed by ferredoxin-nitrate reductase: HCG51_23315.
(2) Nitrite <=> Ammonia. Ammonia + 2 H2O + 6 Oxidized ferredoxin <=> Nitrite + 6 Reduced ferredoxin + 6 H+ (R00790, EC 1.7.7.1). Catalysed by ferredoxin-nitrite reductase: cobG (HCG51_00950), HCG51_23345.

CAM (Crassulacean acid metabolism), dark (module M00168, complete in this genome):
(1) Phosphoenolpyruvate + CO2 <=> Oxaloacetate. Orthophosphate + Oxaloacetate <=> H2O + Phosphoenolpyruvate + CO2 (R00345, EC 4.1.1.31). Catalysed by phosphoenolpyruvate carboxylase: ppc (HCG51_10120).
(2) Oxaloacetate <=> (S)-Malate. (S)-Malate + NAD+ <=> Oxaloacetate + NADH + H+ (R00342, EC 1.1.1.37). Catalysed by malate dehydrogenase: mdh (HCG51_18290).

Reductive citrate cycle (Arnon-Buchanan cycle) (module M00173, partly present):
(1) Acetyl-CoA <=> Pyruvate. 2 Reduced ferredoxin + Acetyl-CoA + CO2 + 2 H+ <=> 2 Oxidized ferredoxin + Pyruvate + CoA (R01196, EC 1.2.7.1). Catalysed by pyruvate-ferredoxin/flavodoxin oxidoreductase: nifJ (HCG51_01360), nifJ (HCG51_15960). Alternatively: Pyruvate + CoA + Oxidized flavodoxin <=> Acetyl-CoA + CO2 + Reduced flavodoxin (R10866, EC 1.2.8.1). Catalysed by pyruvate-ferredoxin/flavodoxin oxidoreductase: nifJ.
(2) Pyruvate <=> Phosphoenolpyruvate. ATP + Pyruvate + H2O <=> AMP + Phosphoenolpyruvate + Orthophosphate (R00199, EC 2.7.9.2). Catalysed by pyruvate, water dikinase: HCG51_19660, ppsA (HCG51_20515), HCG51_22440, ppsA (HCG51_30365).
(3) Phosphoenolpyruvate <=> Oxaloacetate. Reaction R00345 (ppc), as in step 1 of module M00168.
(4) Oxaloacetate <=> (S)-Malate. Reaction R00342 (mdh), as in step 2 of module M00168.
(5) (S)-Malate <=> Fumarate. Reaction R01082. No gene is listed for this step.
(6) Fumarate <=> Succinate. Quinone + Succinate <=> Hydroquinone + Fumarate (R02164, EC 1.3.5.1). Catalysed by succinate dehydrogenase flavoprotein subunit: HCG51_16460; succinate dehydrogenase iron-sulfur subunit: HCG51_29035; succinate dehydrogenase cytochrome b subunit: HCG51_32465.
(7) Succinate <=> Succinyl-CoA. ATP + Succinate + CoA <=> ADP + Orthophosphate + Succinyl-CoA (R00405, EC 6.2.1.5). Catalysed by succinyl-CoA synthetase alpha subunit: HCG51_33435; succinyl-CoA synthetase beta subunit: HCG51_33440.
(8) Succinyl-CoA <=> 2-Oxoglutarate. Reaction R01197. No gene is listed for this step.
(9) 2-Oxoglutarate <=> Isocitrate. Isocitrate + NADP+ <=> 2-Oxoglutarate + CO2 + NADPH + H+ (R00267, EC 1.1.1.42). Catalysed by isocitrate dehydrogenase: HCG51_20135.
(10) Isocitrate <=> cis-Aconitate. Isocitrate <=> cis-Aconitate + H2O (R01900, EC 4.2.1.3). Catalysed by aconitate hydratase 2 / 2-methylisocitrate dehydratase: acnB (HCG51_30755).
(11) cis-Aconitate <=> Citrate. Citrate <=> cis-Aconitate + H2O (R01325, EC 4.2.1.3). Catalysed by aconitate hydratase 2 / 2-methylisocitrate dehydratase: acnB.
(12) Citrate <=> (3S)-Citryl-CoA. Reaction R01322. No gene is listed for this step.
(13) (3S)-Citryl-CoA <=> Oxaloacetate + Acetyl-CoA. Reaction R00354. No gene is listed for this step.

Formaldehyde assimilation, serine pathway (module M00346, partly present):
(1) Glycine <=> L-Serine. 5,10-Methylenetetrahydrofolate + Glycine + H2O <=> Tetrahydrofolate + L-Serine (R00945, EC 2.1.2.1). Catalysed by glycine hydroxymethyltransferase: HCG51_22750.
(2) L-Serine <=> Hydroxypyruvate. L-Serine + Glyoxylate <=> Hydroxypyruvate + Glycine (R00588, EC 2.6.1.45). Catalysed by alanine-glyoxylate transaminase / serine-glyoxylate transaminase / serine-pyruvate transaminase: HCG51_27560.
(3) Hydroxypyruvate <=> D-Glycerate. D-Glycerate + NAD+ <=> Hydroxypyruvate + NADH + H+ (R01388, EC 1.1.1.26). Catalysed by glyoxylate reductase: HCG51_29545.
(4) D-Glycerate <=> 2-Phospho-D-glycerate. Reaction R08572. No gene is listed for this step.
(5) 2-Phospho-D-glycerate <=> Phosphoenolpyruvate. 2-Phospho-D-glycerate <=> Phosphoenolpyruvate + H2O (R00658, EC 4.2.1.11). Catalysed by enolase 1/2/3: eno (HCG51_23920).
(6) Phosphoenolpyruvate <=> Oxaloacetate. Reaction R00345 (ppc), as in step 1 of module M00168.
(7) Oxaloacetate <=> (S)-Malate. Reaction R00342 (mdh), as in step 2 of module M00168.
(8) (S)-Malate <=> L-Malyl-CoA. Reaction R01256. No gene is listed for this step.
(9) L-Malyl-CoA <=> Glyoxylate. Reaction R00473. No gene is listed for this step.
(10) Glyoxylate <=> Glycine. Reaction R00588 (HCG51_27560), as in step 2 of module M00346.

Further reactions:
- Acetyl-CoA <=> Malonyl-CoA. ATP + Acetyl-CoA + HCO3- <=> ADP + Orthophosphate + Malonyl-CoA (R00742, EC 6.4.1.2). Catalysed by acetyl-CoA carboxylase, biotin carboxylase subunit: accC (HCG51_29005); acetyl-CoA carboxylase carboxyl transferase subunit alpha: HCG51_19280; acetyl-CoA carboxylase carboxyl transferase subunit beta: HCG51_02455; acetyl-CoA carboxylase biotin carboxyl carrier protein: accB (HCG51_06080).
- 2-Hydroxymuconate <=> gamma-Oxalocrotonate (R03966, EC 5.3.2.6). Catalysed by 4-oxalocrotonate tautomerase: HCG51_32045.
- Acetaldehyde <=> Acetyl-CoA. Acetaldehyde + CoA + NAD+ <=> Acetyl-CoA + NADH + H+ (R00228, EC 1.2.1.10). Catalysed by acetaldehyde dehydrogenase / alcohol dehydrogenase: adhE (HCG51_08285).
- 2-Hydroxy-5-methyl-cis,cis-muconate <=> 2-Oxo-5-methyl-cis-muconate (R05389, EC 5.3.2.6). Catalysed by 4-oxalocrotonate tautomerase: HCG51_32045.
- Oxaloacetate + Acetyl-CoA <=> Citrate. Citrate + CoA <=> Acetyl-CoA + H2O + Oxaloacetate (R00351, EC 2.3.3.1, 2.3.3.5). Catalysed by citrate synthase: HCG51_10030.
- Isocitrate <=> Oxalosuccinate. Isocitrate + NADP+ <=> Oxalosuccinate + NADPH + H+ (R01899, EC 1.1.1.42). Catalysed by isocitrate dehydrogenase: HCG51_20135.
- Oxalosuccinate <=> 2-Oxoglutarate. Oxalosuccinate <=> 2-Oxoglutarate + CO2 (R00268, EC 1.1.1.42). Catalysed by isocitrate dehydrogenase: HCG51_20135.
- 2-Oxoglutarate <=> L-Glutamate. L-Glutamate + NADP+ + H2O <=> 2-Oxoglutarate + Ammonia + NADPH + H+ (R00248, EC 1.4.1.3). Catalysed by glutamate dehydrogenase (NAD(P)+): HCG51_23100.
- 5-Oxopentanoate <=> Glutarate. 5-Oxopentanoate + NAD+ + H2O <=> Glutarate + NADH + H+ (R02401, EC 1.2.1.20). Catalysed by succinate-semialdehyde dehydrogenase / glutarate-semialdehyde dehydrogenase: HCG51_08440.
- (S)-2-Hydroxyglutarate <=> 2-Oxoglutarate. (S)-2-Hydroxyglutarate + Quinone <=> 2-Oxoglutarate + Hydroquinone (R12217, EC 1.1.5.13). Catalysed by (S)-2-hydroxyglutarate dehydrogenase: lhgO (HCG51_18140).
- Acetate <=> Acetyl phosphate. ATP + Acetate <=> ADP + Acetyl phosphate (R00315, EC 2.7.2.1). Catalysed by acetate kinase: HCG51_28145.
- Acetate <=> Acetyl-CoA. ATP + Acetate + CoA <=> AMP + Diphosphate + Acetyl-CoA (R00235, EC 6.2.1.1). Catalysed by acetyl-CoA synthetase: acs (HCG51_22510).
- 10-Formyltetrahydrofolate <=> 5,10-Methenyltetrahydrofolate. 5,10-Methenyltetrahydrofolate + H2O <=> 10-Formyltetrahydrofolate + H+ (R01655, EC 3.5.4.9). Catalysed by methylenetetrahydrofolate dehydrogenase (NADP+) / methenyltetrahydrofolate cyclohydrolase: folD (HCG51_01230).
- 5,10-Methenyltetrahydrofolate <=> 5,10-Methylenetetrahydrofolate. 5,10-Methylenetetrahydrofolate + NADP+ <=> 5,10-Methenyltetrahydrofolate + NADPH (R01220, EC 1.5.1.5). Catalysed by methylenetetrahydrofolate dehydrogenase (NADP+) / methenyltetrahydrofolate cyclohydrolase: folD.
- 5,10-Methylenetetrahydrofolate <=> 5-Methyltetrahydrofolate. 5-Methyltetrahydrofolate + NAD+ <=> 5,10-Methylenetetrahydrofolate + NADH + H+ (R07168, EC 1.5.1.54). Catalysed by methylenetetrahydrofolate reductase (NADH): HCG51_30900.
- 5-Amino-6-(1-D-ribitylamino)uracil <=> 5-Amino-5-(4-hydroxybenzyl)-6-(D-ribitylimino)-5,6-dihydrouracil. 5-Amino-6-(1-D-ribitylamino)uracil + L-Tyrosine + S-Adenosyl-L-methionine <=> 5-Amino-5-(4-hydroxybenzyl)-6-(D-ribitylimino)-5,6-dihydrouracil + Iminoglycine + L-Methionine + 5'-Deoxyadenosine (R12161, EC 2.5.1.147). Catalysed by 5-amino-6-(D-ribitylamino)uracil---L-tyrosine 4-hydroxyphenyl transferase: cofH (HCG51_15175).
- (2R)-O-Phospho-3-sulfolactate <=> (2R)-3-Sulfolactate. (2R)-O-Phospho-3-sulfolactate + H2O <=> (2R)-3-Sulfolactate + Orthophosphate (R05789, EC 3.1.3.71). Catalysed by 2-phosphosulfolactate phosphatase: HCG51_02835, HCG51_31845.
- (2R)-3-Sulfolactate <=> 3-Sulfopyruvate. (2R)-3-Sulfolactate + NAD+ <=> 3-Sulfopyruvate + NADH + H+ (R07136, EC 1.1.1.37). Catalysed by malate dehydrogenase: mdh.
- L-Aspartate <=> 4-Phospho-L-aspartate. ATP + L-Aspartate <=> ADP + 4-Phospho-L-aspartate (R00480, EC 2.7.2.4). Catalysed by aspartate kinase: HCG51_31690.
- 4-Phospho-L-aspartate <=> L-Aspartate 4-semialdehyde. L-Aspartate 4-semialdehyde + Orthophosphate + NADP+ <=> 4-Phospho-L-aspartate + NADPH + H+ (R02291, EC 1.2.1.11). Catalysed by aspartate-semialdehyde dehydrogenase: HCG51_09105.
- D-Galacturonate <=> D-Tagaturonate (R01983, EC 5.3.1.12). Catalysed by glucuronate isomerase: uxaC (HCG51_32695).
- 2-Dehydro-3-deoxy-6-phospho-D-gluconate <=> Pyruvate + D-Glyceraldehyde 3-phosphate. 2-Dehydro-3-deoxy-6-phospho-D-gluconate <=> D-Glyceraldehyde 3-phosphate + Pyruvate (R05605, EC 4.1.2.14). Catalysed by 2-dehydro-3-deoxyphosphogluconate aldolase / (4S)-4-hydroxy-2-oxoglutarate aldolase: HCG51_28375.
- 3-Oxopropanoate <=> Acetyl-CoA. 3-Oxopropanoate + CoA + NAD+ <=> Acetyl-CoA + CO2 + NADH + H+ (R00705, EC 1.2.1.18, 1.2.1.27). Catalysed by malonate-semialdehyde dehydrogenase (acetylating) / methylmalonate-semialdehyde dehydrogenase: HCG51_07950.
- 3-Oxopropanoate <=> Acetyl-CoA. 3-Oxopropanoate + CoA + NADP+ <=> Acetyl-CoA + CO2 + NADPH + H+ (R00706, EC 1.2.1.18). Catalysed by malonate-semialdehyde dehydrogenase (acetylating) / methylmalonate-semialdehyde dehydrogenase: HCG51_07950.
- D-Fructose 6-phosphate <=> D-Fructose 1,6-bisphosphate. ATP + D-Fructose 6-phosphate <=> ADP + D-Fructose 1,6-bisphosphate (R00756, EC 2.7.1.11). Catalysed by ATP-dependent phosphofructokinase / diphosphate-dependent phosphofructokinase: HCG51_26620, HCG51_27110.
- (Z)-But-2-ene-1,2,3-tricarboxylate <=> (2S,3R)-3-Hydroxybutane-1,2,3-tricarboxylate. (2S,3R)-3-Hydroxybutane-1,2,3-tricarboxylate <=> (Z)-But-2-ene-1,2,3-tricarboxylate + H2O (R04425, EC 4.2.1.99). Catalysed by aconitate hydratase 2 / 2-methylisocitrate dehydratase: acnB.
- Acetaldehyde <=> Acetate. Acetaldehyde + NAD+ + H2O <=> Acetate + NADH + H+ (R00710, EC 1.2.1.3). Catalysed by aldehyde dehydrogenase (NAD+): HCG51_09155, HCG51_09625.
- Acetylene <=> Ethylene. Acetylene + Reduced ferredoxin + 2 H+ + ATP + H2O <=> Ethylene + Oxidized ferredoxin + ADP + Orthophosphate (R05496, EC 1.18.6.1). Catalysed by nitrogenase molybdenum-iron protein alpha chain: nifD (HCG51_05780); nitrogenase iron protein NifH: nifH (HCG51_05785), nifH (HCG51_17250); nitrogenase molybdenum-iron protein beta chain: nifK (HCG51_05660).
- Glycolate <=> Glyoxylate. Glycolate + Oxygen <=> Glyoxylate + Hydrogen peroxide (R00475, EC 1.1.3.15). Catalysed by glycolate dehydrogenase FAD-linked subunit: glcD (HCG51_19875); glycolate dehydrogenase FAD-binding subunit: HCG51_01005; glycolate dehydrogenase iron-sulfur subunit: HCG51_01010.
- Glycolate <=> Glyoxylate. Glycolate + Acceptor <=> Glyoxylate + Reduced acceptor (R00476, EC 1.1.99.14). Catalysed by glycolate dehydrogenase FAD-linked subunit: glcD; glycolate dehydrogenase FAD-binding subunit: HCG51_01005; glycolate dehydrogenase iron-sulfur subunit: HCG51_01010.
- Glycolate <=> Glyoxylate. Glycolate + NAD+ <=> Glyoxylate + NADH + H+ (R00717, EC 1.1.1.26). Catalysed by glyoxylate reductase: HCG51_29545.
- Pyruvate <=> Phosphoenolpyruvate. ATP + Pyruvate <=> ADP + Phosphoenolpyruvate (R00200, EC 2.7.1.40). Catalysed by pyruvate kinase: pyk (HCG51_17940), pyk (HCG51_21105), HCG51_30375.
- Phosphoenolpyruvate <=> 3-Phosphonopyruvate (R00661, EC 5.4.2.9). Catalysed by phosphoenolpyruvate phosphomutase: aepX (HCG51_21875).
- 3-Phosphonopyruvate <=> Phosphonoacetaldehyde. 3-Phosphonopyruvate <=> Phosphonoacetaldehyde + CO2 (R04053, EC 4.1.1.82). Catalysed by phosphonopyruvate decarboxylase: aepY (HCG51_21870).
- Pyruvate <=> Acetyl-CoA. Pyruvate + CoA + NAD+ <=> Acetyl-CoA + CO2 + NADH + H+ (R00209, EC 1.2.1.104). Catalysed by pyruvate dehydrogenase E1 component subunit alpha: pdhA (HCG51_07140); pyruvate dehydrogenase E1 component subunit beta: HCG51_12080; dihydrolipoyl dehydrogenase: lpdA (HCG51_16135); pyruvate dehydrogenase E2 component (dihydrolipoyllysine-residue acetyltransferase): HCG51_25465.
- Pyruvate <=> Acetyl-CoA. Acetyl-CoA + Formate <=> CoA + Pyruvate (R00212, EC 2.3.1.54). Catalysed by formate C-acetyltransferase: pflB (HCG51_08295).
- Succinate semialdehyde <=> Succinate. Succinate semialdehyde + NAD+ + H2O <=> Succinate + NADH + H+ (R00713, EC 1.2.1.16). Catalysed by succinate-semialdehyde dehydrogenase / glutarate-semialdehyde dehydrogenase: HCG51_08440.
- Succinate semialdehyde <=> Succinate. Succinate semialdehyde + NADP+ + H2O <=> Succinate + NADPH + H+ (R00714, EC 1.2.1.16, 1.2.1.79). Catalysed by succinate-semialdehyde dehydrogenase / glutarate-semialdehyde dehydrogenase: HCG51_08440.
- L-Glutamate <=> L-Glutamine. 2 L-Glutamate + 2 Oxidized ferredoxin <=> L-Glutamine + 2-Oxoglutarate + 2 Reduced ferredoxin + 2 H+ (R00021, EC 1.4.7.1). Catalysed by glutamate synthase (ferredoxin): gltB (HCG51_11690).
- L-Glutamate <=> 2-Oxoglutarate. L-Glutamate + NAD+ + H2O <=> 2-Oxoglutarate + Ammonia + NADH + H+ (R00243, EC 1.4.1.3). Catalysed by glutamate dehydrogenase (NAD(P)+): HCG51_23100.
- 2-Oxoglutarate <=> Succinyl-CoA. 2-Oxoglutarate + CoA + NAD+ <=> Succinyl-CoA + CO2 + NADH + H+ (R08549, EC 1.2.1.105). Catalysed by dihydrolipoyl dehydrogenase: lpdA.
